139.96 (emmamglass/PATHGENN): Exchange and demand reactions
Organism: Borreliella burgdorferi
62 reactions.

Boundary reactions, extracellular, both ways: L-Alanine; L-Arginine; L-Asparagine; L-Aspartate; L-Cysteine; L-Glutamine; L-Glutamate; Glycine; L-Histidine; L-Isoleucine; L-Leucine; L-Lysine; L-Methionine; L-Phenylalanine; L-Proline; L-Serine; L-Threonine; L-Tryptophan; L-Tyrosine; L-Valine; D-Glucose; Co2+; Mn2+; Mg; Na+; Ca2+; Fe2+; K+; Cl-.
Boundary reactions, cytosol, both ways: Cys-Gly; Pimelate; L-Lysine; Manganese(IV) oxide; L-Alanine; NH3; Mg; K+; L-Serine; L-Phenylalanine; Co2+; Cl-; Fe2+; L-Proline; L-Arginine; L-Methionine; L-Glutamate; D-Glucose; Ala-Ala; L-Histidine; Glycerol; L-Valine; L-Tyrosine; L-Threonine; L-Isoleucine; Mn2+; L-Tryptophan; Na+; L-Asparagine; L-Glutamine; L-Aspartate; Ca2+; L-Leucine.